One subsystem of AGORA2 Escherichia coli Xuzhou21, a genome-scale metabolic model of Escherichia coli Xuzhou21, version 2.01: 5 reactions and 3 genes.

1. Propanoate:CoA ligase (AMP-forming) irreversible
   ATP + proton + Propionate => Propinol adenylate + Diphosphate  (cytosol)
   Genes: CDCO157_RS25780

2. Propinol Adenylate:Coa Ligase (AMP-Forming) Ec:6.2.1.17 Ec:6.2.1.1
   Propinol adenylate + Coenzyme A <=> AMP + proton + Propanoyl-CoA  (cytosol)
   Genes: CDCO157_RS25780

3. ATP:(R)-Glycerate 3-Phosphotransferase Ec:2.7.1.31
   ATP + D-glycerate => 3-Phospho-D-glycerate + ADP + proton  (cytosol)
   Genes: CDCO157_RS02950

4. Isocitrate:NADP+ Oxidoreductase (Decarboxylating) Ec:1.1.1.42
   Isocitrate + Nicotinamide adenine dinucleotide phosphate <=> oxalatosuccinate(3-) + proton + Nicotinamide adenine dinucleotide phosphate - reduced  (cytosol)
   Genes: CDCO157_RS08315

5. Oxalosuccinate:NADP+ Oxidoreductase (Decarboxylating) Ec:1.1.1.42
   oxalatosuccinate(3-) + proton => 2-Oxoglutarate + Carbon dioxide  (cytosol)
   Genes: CDCO157_RS08315

Subsystem: Unassigned